# Lipoic acid metabolism - Klebsiella variicola DX120E
KEGG pathway kvd00785
Organism: Klebsiella variicola DX120E (Prokaryotes > Bacteria > Enterobacteria > Klebsiella)
Projected from a reference pathway through KEGG orthologs, so not all of it need apply to this organism.
Class: Metabolism > Metabolism of cofactors and vitamins

[Pyruvate oxidation, pyruvate => acetyl-CoA (module M00307, complete in this genome)]
1) Pyruvate + Thiamin diphosphate => 2-(alpha-Hydroxyethyl)thiamine diphosphate. Pyruvate + Thiamin diphosphate <=> 2-(alpha-Hydroxyethyl)thiamine diphosphate + CO2 (R00014, EC 1.2.4.1). Catalysed by pyruvate dehydrogenase E1 component: KR75_12380.
2) 2-(alpha-Hydroxyethyl)thiamine diphosphate + Enzyme N6-(lipoyl)lysine <=> [Dihydrolipoyllysine-residue acetyltransferase] S-acetyldihydrolipoyllysine + Thiamin diphosphate (R03270, EC 1.2.4.1). Catalysed by pyruvate dehydrogenase E1 component: KR75_12380.
3) [Dihydrolipoyllysine-residue acetyltransferase] S-acetyldihydrolipoyllysine => Acetyl-CoA + Enzyme N6-(dihydrolipoyl)lysine. Acetyl-CoA + Enzyme N6-(dihydrolipoyl)lysine <=> CoA + [Dihydrolipoyllysine-residue acetyltransferase] S-acetyldihydrolipoyllysine (R02569, EC 2.3.1.12). Catalysed by pyruvate dehydrogenase E2 component (dihydrolipoyllysine-residue acetyltransferase): aceF (KR75_12385), KR75_13130.
- Alternative to steps 1-3: Pyruvate => Acetyl-CoA. Pyruvate + CoA + NAD+ <=> Acetyl-CoA + CO2 + NADH + H+ (R00209, EC 1.2.1.104). Catalysed by pyruvate dehydrogenase E1 component: KR75_12380; dihydrolipoyl dehydrogenase: KR75_12390, KR75_13125; pyruvate dehydrogenase E2 component (dihydrolipoyllysine-residue acetyltransferase): aceF, KR75_13130. Alternatively: 2 Reduced ferredoxin + Acetyl-CoA + CO2 + 2 H+ <=> 2 Oxidized ferredoxin + Pyruvate + CoA (R01196, EC 1.2.7.1). Catalysed by pyruvate-ferredoxin/flavodoxin oxidoreductase: KR75_19550, KR75_26115. Alternatively: Pyruvate + CoA + Oxidized flavodoxin <=> Acetyl-CoA + CO2 + Reduced flavodoxin (R10866, EC 1.2.8.1). Catalysed by pyruvate-ferredoxin/flavodoxin oxidoreductase: KR75_19550, KR75_26115.
4) Enzyme N6-(dihydrolipoyl)lysine <=> Enzyme N6-(lipoyl)lysine. Enzyme N6-(dihydrolipoyl)lysine + NAD+ <=> Enzyme N6-(lipoyl)lysine + NADH + H+ (R07618, EC 1.8.1.4). Catalysed by dihydrolipoyl dehydrogenase: KR75_12390, KR75_13125.

[Lipoic acid biosynthesis, plants and bacteria, octanoyl-ACP => dihydrolipoyl-E2/H (module M00881, complete in this genome)]
1) Octanoyl-[acp] => [Lipoyl-carrier protein E2]-N6-octanoyl-L-lysine. Octanoyl-[acp] + Lipoyl-carrier protein E2 <=> [Lipoyl-carrier protein E2]-N6-octanoyl-L-lysine + Acyl-carrier protein (R12427, EC 2.3.1.181). Catalysed by lipoyl(octanoyl) transferase: KR75_15250.
2) [Lipoyl-carrier protein E2]-N6-octanoyl-L-lysine => Enzyme N6-(dihydrolipoyl)lysine. [Lipoyl-carrier protein E2]-N6-octanoyl-L-lysine + [Fe-S] cluster scaffold protein carrying a [4Fe-4S]2+ cluster + 2 S-Adenosyl-L-methionine + 2 Reduced [2Fe-2S] ferredoxin + 8 H+ <=> Enzyme N6-(dihydrolipoyl)lysine + [Fe-S] cluster scaffold protein + 2 Hydrogen sulfide + 4 Fe2+ + 2 L-Methionine + 2 5'-Deoxyadenosine + 2 Oxidized [2Fe-2S] ferredoxin (R12423, EC 2.8.1.8). Catalysed by lipoyl synthase: KR75_15240.
3) From the substrate of step 1: Octanoyl-[acp] => [Glycine cleavage system H]-N6-octanoyl-L-lysine. Octanoyl-[acp] + Glycine cleavage system H <=> [Glycine cleavage system H]-N6-octanoyl-L-lysine + Acyl-carrier protein (R12428, EC 2.3.1.181). Catalysed by lipoyl(octanoyl) transferase: KR75_15250.
4) [Glycine cleavage system H]-N6-octanoyl-L-lysine => Dihydrolipoylprotein. [Glycine cleavage system H]-N6-octanoyl-L-lysine + [Fe-S] cluster scaffold protein carrying a [4Fe-4S]2+ cluster + 2 S-Adenosyl-L-methionine + 2 Reduced [2Fe-2S] ferredoxin + 8 H+ <=> Dihydrolipoylprotein + [Fe-S] cluster scaffold protein + 2 Hydrogen sulfide + 4 Fe2+ + 2 L-Methionine + 2 5'-Deoxyadenosine + 2 Oxidized [2Fe-2S] ferredoxin (R12424, EC 2.8.1.8). Catalysed by lipoyl synthase: KR75_15240.

[Glycine cleavage system (module M00621, complete in this genome)]
1) Glycine + Lipoylprotein <=> [Protein]-S8-aminomethyldihydrolipoyllysine + CO2 (R03425, EC 1.4.4.2). Catalysed by glycine cleavage system P protein (glycine dehydrogenase): KR75_04310.
2) [Protein]-S8-aminomethyldihydrolipoyllysine + Tetrahydrofolate <=> Dihydrolipoylprotein + 5,10-Methylenetetrahydrofolate + Ammonia (R04125, EC 2.1.2.10). Catalysed by glycine cleavage system T protein (aminomethyltransferase): gcvT (KR75_04320).
3) Dihydrolipoylprotein <=> Lipoylprotein. Dihydrolipoylprotein + NAD+ <=> Lipoylprotein + NADH + H+ (R03815, EC 1.8.1.4). Catalysed by dihydrolipoyl dehydrogenase: KR75_12390, KR75_13125.
4) From the substrate of step 2: Glycine + Tetrahydrofolate => Ammonia + 5,10-Methylenetetrahydrofolate. Glycine + Tetrahydrofolate + NAD+ <=> 5,10-Methylenetetrahydrofolate + Ammonia + CO2 + NADH + H+ (R01221, EC 1.4.1.27). Catalysed by glycine cleavage system P protein (glycine dehydrogenase): KR75_04310; dihydrolipoyl dehydrogenase: KR75_12390, KR75_13125; glycine cleavage system T protein (aminomethyltransferase): gcvT; glycine cleavage system H protein: KR75_04315.

[Further reactions]
- 2-Oxoglutarate + Thiamin diphosphate => 3-Carboxy-1-hydroxypropyl-ThPP. 2-Oxoglutarate + Thiamin diphosphate <=> 3-Carboxy-1-hydroxypropyl-ThPP + CO2 (R00621, EC 1.2.4.2). Catalysed by 2-oxoglutarate dehydrogenase E1 component: KR75_15610.
- 3-Carboxy-1-hydroxypropyl-ThPP + Enzyme N6-(lipoyl)lysine <=> [Dihydrolipoyllysine-residue succinyltransferase] S-succinyldihydrolipoyllysine + Thiamin diphosphate (R03316, EC 1.2.4.2). Catalysed by 2-oxoglutarate dehydrogenase E1 component: KR75_15610.
- [Dihydrolipoyllysine-residue succinyltransferase] S-glutaryldihydrolipoyllysine => Enzyme N6-(dihydrolipoyl)lysine + Glutaryl-CoA. Glutaryl-CoA + Enzyme N6-(dihydrolipoyl)lysine <=> CoA + [Dihydrolipoyllysine-residue succinyltransferase] S-glutaryldihydrolipoyllysine (R02571, EC 2.3.1.61). Catalysed by 2-oxoglutarate dehydrogenase E2 component (dihydrolipoamide succinyltransferase): KR75_15615.
- [Dihydrolipoyllysine-residue succinyltransferase] S-succinyldihydrolipoyllysine => Succinyl-CoA + Enzyme N6-(dihydrolipoyl)lysine. Succinyl-CoA + Enzyme N6-(dihydrolipoyl)lysine <=> CoA + [Dihydrolipoyllysine-residue succinyltransferase] S-succinyldihydrolipoyllysine (R02570, EC 2.3.1.61). Catalysed by 2-oxoglutarate dehydrogenase E2 component (dihydrolipoamide succinyltransferase): KR75_15615.
- (R)-Lipoate => Lipoyl-AMP. ATP + (R)-Lipoate <=> Diphosphate + Lipoyl-AMP (R07770, EC 6.3.1.20). Catalysed by lipoate---protein ligase: lplA (KR75_11730).
- Octanoic acid => [Lipoyl-carrier protein E2]-N6-octanoyl-L-lysine. ATP + Octanoic acid + Lipoyl-carrier protein E2 <=> [Lipoyl-carrier protein E2]-N6-octanoyl-L-lysine + AMP + Diphosphate (R12429, EC 6.3.1.20). Catalysed by lipoate---protein ligase: lplA.
- (R)-Lipoate => Lipoylprotein. ATP + (R)-Lipoate + Glycine cleavage system H <=> Lipoylprotein + AMP + Diphosphate (R12433, EC 6.3.1.20). Catalysed by lipoate---protein ligase: lplA.
- Dihydrolipoate => Dihydrolipoyl-AMP. ATP + Dihydrolipoate <=> Dihydrolipoyl-AMP + Diphosphate (R12434). Catalysed by lipoate---protein ligase: lplA.
- (R)-Lipoate => Enzyme N6-(lipoyl)lysine. ATP + (R)-Lipoate + Lipoyl-carrier protein E2 <=> Enzyme N6-(lipoyl)lysine + AMP + Diphosphate (R12449, EC 6.3.1.20). Catalysed by lipoate---protein ligase: lplA.

[Modules complete in this genome]
- Glycine cleavage system (M00621)
- Pyruvate oxidation, pyruvate => acetyl-CoA (M00307)
- Lipoic acid biosynthesis, plants and bacteria, octanoyl-ACP => dihydrolipoyl-E2/H (M00881)
